D2M02 (sirno/niche_expansion_data): Tyrosine, Tryptophan, and Phenylalanine Metabolism
Organism: an organism or community that the file does not name
19 reactions and 21 genes.
The model file names no subsystems; reactions are grouped by the subsystem or pathway that their identifiers have in BiGG, VMH, KEGG or MetaCyc, so a group may be only a fragment of its pathway.

1. 3-deoxy-D-arabino-heptulosonate 7-phosphate synthetase, EC 2.5.1.54
   D-Erythrose 4-phosphate + H2O + Phosphoenolpyruvate → 2-Dehydro-3-deoxy-D-arabino-heptonate 7-phosphate + Phosphate  (cytosol)
   Genes: SEED_fig_6666666_304731_peg_1258 or SEED_fig_6666666_304731_peg_3034 or SEED_fig_6666666_304731_peg_486

2. 3-dehydroquinate synthase, EC 4.2.3.4
   2-Dehydro-3-deoxy-D-arabino-heptonate 7-phosphate → 3-Dehydroquinate + Phosphate  (cytosol)
   Genes: SEED_fig_6666666_304731_peg_1412

3. 3-dehydroquinate dehydratase, irreversible, EC 4.2.1.10
   3-Dehydroquinate → 3-Dehydroshikimate + H2O  (cytosol)
   Genes: SEED_fig_6666666_304731_peg_1651

4. Shikimate dehydrogenase, EC 1.1.1.282
   3-Dehydroshikimate + H+ + Nicotinamide adenine dinucleotide phosphate - reduced ⇌ Nicotinamide adenine dinucleotide phosphate + Shikimate  (cytosol)
   Genes: SEED_fig_6666666_304731_peg_3152

5. Shikimate kinase, EC 2.7.1.71
   ATP + Shikimate → ADP + H+ + Shikimate 5-phosphate  (cytosol)
   Genes: SEED_fig_6666666_304731_peg_1411

6. 3-phosphoshikimate 1-carboxyvinyltransferase, EC 2.5.1.19
   Phosphoenolpyruvate + Shikimate 5-phosphate ⇌ 5-O-(1-Carboxyvinyl)-3-phosphoshikimate + Phosphate  (cytosol)
   Genes: SEED_fig_6666666_304731_peg_509

7. Chorismate synthase, EC 4.2.3.5
   5-O-(1-Carboxyvinyl)-3-phosphoshikimate → Chorismate + Phosphate  (cytosol)
   Genes: SEED_fig_6666666_304731_peg_2218

8. Anthranilate synthase, EC 4.1.3.27
   Chorismate + L-Glutamine → Anthranilate + L-Glutamate + H+ + Pyruvate  (cytosol)
   Genes: SEED_fig_6666666_304731_peg_1111 or SEED_fig_6666666_304731_peg_2152 or (SEED_fig_6666666_304731_peg_1109 and SEED_fig_6666666_304731_peg_1111)

9. Anthranilate phosphoribosyltransferase, EC 2.4.2.18
   Anthranilate + 5-Phospho-alpha-D-ribose 1-diphosphate → Diphosphate + N-(5-Phospho-D-ribosyl)anthranilate  (cytosol)
   Genes: SEED_fig_6666666_304731_peg_1111

10. Phosphoribosylanthranilate isomerase (irreversible), EC 5.3.1.24
   N-(5-Phospho-D-ribosyl)anthranilate → 1-(2-Carboxyphenylamino)-1-deoxy-D-ribulose 5-phosphate  (cytosol)
   Genes: SEED_fig_6666666_304731_peg_1112

11. Indole-3-glycerol-phosphate synthase, EC 4.1.1.48
   1-(2-Carboxyphenylamino)-1-deoxy-D-ribulose 5-phosphate + H+ → C'-(3-Indolyl)-glycerol 3-phosphate + CO2 + H2O  (cytosol)
   Genes: SEED_fig_6666666_304731_peg_1112

12. Tryptophan synthase (indoleglycerol phosphate), EC 4.2.1.20
   C'-(3-Indolyl)-glycerol 3-phosphate + L-Serine → Glyceraldehyde 3-phosphate + H2O + L-Tryptophan  (cytosol)
   Genes: SEED_fig_6666666_304731_peg_1113 or (SEED_fig_6666666_304731_peg_1113 and SEED_fig_6666666_304731_peg_1114)

13. Tryptophan synthase (indoleglycerol phosphate), EC 4.2.1.20
   C'-(3-Indolyl)-glycerol 3-phosphate → Glyceraldehyde 3-phosphate + Indole  (cytosol)
   Genes: SEED_fig_6666666_304731_peg_1113 or (SEED_fig_6666666_304731_peg_1113 and SEED_fig_6666666_304731_peg_1114)

14. Tryptophan synthase (indole), EC 4.2.1.20
   Indole + L-Serine → H2O + L-Tryptophan  (cytosol)
   Genes: SEED_fig_6666666_304731_peg_1113 or (SEED_fig_6666666_304731_peg_1113 and SEED_fig_6666666_304731_peg_1114)

15. Phenylalanine transaminase, EC 2.6.1.9
   2-Oxoglutarate + L-Phenylalanine ⇌ L-Glutamate + Phenylpyruvate  (cytosol)
   Genes: SEED_fig_6666666_304731_peg_1252 or SEED_fig_6666666_304731_peg_2024 or SEED_fig_6666666_304731_peg_2406 or SEED_fig_6666666_304731_peg_674

16. Tyrosine transaminase, EC 2.6.1.1, 2.6.1.5, 2.6.1.57
   2-Oxoglutarate + L-Tyrosine ⇌ 3-(4-Hydroxyphenyl)pyruvate + L-Glutamate  (cytosol)
   Genes: SEED_fig_6666666_304731_peg_2406 or SEED_fig_6666666_304731_peg_674

17. Chorismate mutase, EC 5.4.99.5
   Chorismate → Prephenate  (cytosol)
   Genes: SEED_fig_6666666_304731_peg_1241 or SEED_fig_6666666_304731_peg_1257

18. Prephenate dehydrogenase, EC 1.3.1.12
   Nicotinamide adenine dinucleotide + Prephenate → 3-(4-Hydroxyphenyl)pyruvate + CO2 + Nicotinamide adenine dinucleotide - reduced  (cytosol)
   Genes: SEED_fig_6666666_304731_peg_1257

19. Prephenate dehydratase, EC 4.2.1.91
   H+ + Prephenate → CO2 + H2O + Phenylpyruvate  (cytosol)
   Genes: SEED_fig_6666666_304731_peg_1241